. (ModelSEED/MicrobiomeNotebooks): Pyruvate metabolism
Organism: Marvinbryantia formatexigens DSM 14469
7 reactions and 8 genes.
The model file names no subsystems; reactions are grouped by the subsystem or pathway that their identifiers have in BiGG, VMH, KEGG or MetaCyc, so a group may be only a fragment of its pathway.

1. (R)-Lactate:NAD+ oxidoreductase (rxn00500_c0), EC 1.1.1.28
   NAD + D-Lactate <-> NADH + Pyruvate + H+  (cytosol)
   Genes: GEHMID_20675

2. ATP:pyruvate,phosphate phosphotransferase (rxn00151_c0), EC 2.7.9.1
   ATP + Phosphate + Pyruvate -> PPi + AMP + Phosphoenolpyruvate + 2 H+  (cytosol)
   Genes: GEHMID_05320

3. phosphate:oxaloacetate carboxy-lyase (adding phosphate;phosphoenolpyruvate-forming) (rxn00251_c0), EC 4.1.1.31
   H2O + CO2 + Phosphoenolpyruvate -> Phosphate + Oxaloacetate + H+  (cytosol)

4. oxaloacetate carboxy-lyase (pyruvate-forming) (rxn00162_c0), EC 1.1.1.38, 1.1.1.40, 4.1.1.112
   Oxaloacetate + H+ -> CO2 + Pyruvate  (cytosol)
   Genes: GEHMID_02925 and (GEHMID_02930 or GEHMID_17135) and GEHMID_02940

5. (S)-malate:NAD+ oxidoreductase (decarboxylating) (rxn00159_c0), EC 1.1.1.38, 1.1.1.39
   NAD + L-Malate -> NADH + CO2 + Pyruvate  (cytosol)
   Genes: GEHMID_04000

6. (S)-Malate:NADP+ oxidoreductase(oxaloacetate-decarboxylating) (rxn00161_c0), EC 1.1.1.40
   NADP + L-Malate -> NADPH + CO2 + Pyruvate  (cytosol)
   Genes: GEHMID_04000

7. (R)-S-Lactoylglutathione methylglyoxal-lyase (isomerizing) (rxn01834_c0), EC 4.4.1.5
   (R)-S-Lactoylglutathione <-> GSH + 2-Oxopropanal  (cytosol)
   Genes: GEHMID_06970

Genes: GEHMID_02925, GEHMID_02930, GEHMID_17135, GEHMID_02940, GEHMID_20675, GEHMID_05320, GEHMID_04000, GEHMID_06970